Membrane Lipid Metabolism in an organism or community that the file does not name
Subsystem of SRR9220156.asm1 (Gibbons-Lab/2021_microbiome_course_data), a genome-scale metabolic model of an organism or community that the file does not name. It holds 57 reactions and 23 genes.
The model file names no subsystems; reactions are grouped by the subsystem or pathway that their identifiers have in BiGG, VMH, KEGG or MetaCyc, so a group may be only a fragment of its pathway.

- Flavin adenine dinucleotide oxidized + Stearoyl-CoA (n-C18:0CoA) <-> Flavin adenine dinucleotide reduced + Trans-Octadec-2-enoyl-CoA in the cytosol. Acyl-CoA dehydrogenase (octadecanoyl-CoA), encoded by k141_272_80 or k141_285_72.
- Octadecenoyl-CoA (n-C18:1CoA) <-> Trans-Octadec-2-enoyl-CoA in the cytosol. 3-cis-2-trans-enoyl-CoA isomerase (EC 5.3.3.8), encoded by k141_110_78 or k141_123_91 or k141_24_6 or k141_285_75.
- (S)-3-Hydroxyoctadecanoyl-CoA <-> H2O + Trans-Octadec-2-enoyl-CoA in the cytosol. 3-hydroxyacyl-CoA dehydratase (3-hydroxyoctadecanoyl-CoA) (EC 4.2.1.134, 4.2.1.17), encoded by k141_110_157 or k141_110_78 or k141_123_91 or k141_24_6 or k141_285_75.
- Tetradecenoyl-CoA (n-C14:1CoA) <-> Trans-Tetradec-2-enoyl-CoA in the cytosol. 3-cis-2-trans-enoyl-CoA isomerase (EC 5.3.3.8), encoded by k141_110_78 or k141_123_91 or k141_24_6 or k141_285_75.
- Flavin adenine dinucleotide oxidized + Tetradecanoyl-CoA (n-C14:0CoA) <-> Flavin adenine dinucleotide reduced + Trans-Tetradec-2-enoyl-CoA in the cytosol. Acyl-CoA dehydrogenase (tetradecanoyl-CoA) (EC 1.3.3.6, 1.3.8.7, 1.3.8.8, 1.3.8.9, 1.3.99.-, 1.3.99.3), encoded by k141_272_80 or k141_285_72.
- (S)-3-Hydroxytetradecanoyl-CoA <-> H2O + Trans-Tetradec-2-enoyl-CoA in the cytosol. 3-hydroxyacyl-CoA dehydratase (3-hydroxytetradecanoyl-CoA) (EC 4.2.1.17, 4.2.1.74), encoded by k141_110_157 or k141_110_78 or k141_123_91 or k141_24_6 or k141_285_75 or k141_94_5.
- Hexadecenoyl-CoA (n-C16:1CoA) <-> Trans-Hexadec-2-enoyl-CoA in the cytosol. 3-cis-2-trans-enoyl-CoA isomerase (EC 5.3.3.8), encoded by k141_110_78 or k141_123_91 or k141_24_6 or k141_285_75.
- Flavin adenine dinucleotide oxidized + Palmitoyl-CoA (n-C16:0CoA) <-> Flavin adenine dinucleotide reduced + Trans-Hexadec-2-enoyl-CoA in the cytosol. Acyl-CoA dehydrogenase (hexadecanoyl-CoA) (EC 1.3.3.6, 1.3.8.7, 1.3.8.8, 1.3.8.9, 1.3.99.-, 1.3.99.3), encoded by k141_272_80 or k141_285_72.
- (S)-3-Hydroxyhexadecanoyl-CoA <-> H2O + Trans-Hexadec-2-enoyl-CoA in the cytosol. 3-hydroxyacyl-CoA dehydratase (3-hydroxyhexadecanoyl-CoA) (EC 4.2.1.17, 4.2.1.74), encoded by k141_110_157 or k141_110_78 or k141_123_91 or k141_24_6 or k141_285_75 or k141_94_5.
- 3-Oxododecanoyl-CoA + Coenzyme A -> Acetyl-CoA + Decanoyl-CoA (n-C10:0CoA) in the cytosol. 3-ketoacyl-CoA thiolase, encoded by k141_110_158 or k141_110_34 or k141_123_90.
- 2 Acetyl-CoA <-> Acetoacetyl-CoA + Coenzyme A in the cytosol. Acetyl-CoA C-acetyltransferase (EC 2.3.1.9), encoded by k141_110_158 or k141_110_34 or k141_123_90 or k141_283_29.
- Acetoacetyl-CoA + H+ + Nicotinamide adenine dinucleotide - reduced <-> (S)-3-Hydroxybutanoyl-CoA + Nicotinamide adenine dinucleotide in the cytosol. 3-hydroxyacyl-CoA dehydrogenase (acetoacetyl-CoA) (EC 1.1.1.35), encoded by k141_110_157 or k141_123_91 or k141_39_1.
- (S)-3-Hydroxybutanoyl-CoA <-> Crotonoyl-CoA + H2O in the cytosol. 3-hydroxyacyl-CoA dehydratase (3-hydroxybutanoyl-CoA) (EC 4.2.1.150, 4.2.1.17, 4.2.1.55), encoded by k141_110_157 or k141_110_78 or k141_123_91 or k141_24_6 or k141_285_75.
- Crotonoyl-CoA + Flavin adenine dinucleotide reduced -> Butanoyl-CoA + Flavin adenine dinucleotide oxidized in the cytosol. Acyl-CoA dehydrogenase (butanoyl-CoA), encoded by k141_213_1 or k141_72_3.
- Acetyl-CoA + Butanoyl-CoA <-> 3-Oxohexanoyl-CoA + Coenzyme A in the cytosol. Acetyl-CoA C-acyltransferase (butanoyl-CoA) (r) (EC 2.3.1.16, 2.3.1.9), encoded by k141_110_158 or k141_110_34 or k141_123_90 or k141_283_29.
- 3-Oxohexanoyl-CoA + Coenzyme A -> Acetyl-CoA + Butanoyl-CoA in the cytosol. 3-ketoacyl-CoA thiolase, encoded by k141_110_158 or k141_110_34 or k141_123_90.
- Acetyl-CoA + Hexanoyl-CoA (n-C6:0CoA) <-> 3-Oxooctanoyl-CoA + Coenzyme A in the cytosol. Acetyl-CoA C-acyltransferase (hexanoyl-CoA) (r) (EC 2.3.1.9), encoded by k141_110_158 or k141_110_34 or k141_123_90 or k141_283_29.
- 3-Oxooctanoyl-CoA + Coenzyme A -> Acetyl-CoA + Hexanoyl-CoA (n-C6:0CoA) in the cytosol. 3-ketoacyl-CoA thiolase, encoded by k141_110_158 or k141_110_34 or k141_123_90.
- Acetyl-CoA + Octanoyl-CoA (n-C8:0CoA) <-> 3-Oxodecanoyl-CoA + Coenzyme A in the cytosol. Acetyl-CoA C-acyltransferase (octanoyl-CoA) (r) (EC 2.3.1.16, 2.3.1.9), encoded by k141_110_158 or k141_110_34 or k141_123_90 or k141_283_29.
- 3-Oxodecanoyl-CoA + Coenzyme A -> Acetyl-CoA + Octanoyl-CoA (n-C8:0CoA) in the cytosol. 3-ketoacyl-CoA thiolase, encoded by k141_110_158 or k141_110_34 or k141_123_90.
- Acetyl-CoA + Decanoyl-CoA (n-C10:0CoA) <-> 3-Oxododecanoyl-CoA + Coenzyme A in the cytosol. Acetyl-CoA C-acyltransferase (decanoyl-CoA) (r) (EC 2.3.1.9), encoded by k141_110_158 or k141_110_34 or k141_123_90 or k141_283_29.
- 3-Oxododecanoyl-CoA + H+ + Nicotinamide adenine dinucleotide - reduced <-> (S)-3-Hydroxydodecanoyl-CoA + Nicotinamide adenine dinucleotide in the cytosol. 3-hydroxyacyl-CoA dehydrogenase (3-oxododecanoyl-CoA) (EC 1.1.1.211, 1.1.1.35), encoded by k141_110_157 or k141_123_91.
- (S)-3-Hydroxydodecanoyl-CoA <-> Trans-Dodec-2-enoyl-CoA + H2O in the cytosol. 3-hydroxyacyl-CoA dehydratase (3-hydroxydodecanoyl-CoA) (EC 4.2.1.17, 4.2.1.74), encoded by k141_110_157 or k141_110_78 or k141_123_91 or k141_24_6 or k141_285_75.
- Dodecanoyl-CoA (n-C12:0CoA) + Flavin adenine dinucleotide oxidized <-> Trans-Dodec-2-enoyl-CoA + Flavin adenine dinucleotide reduced in the cytosol. Acyl-CoA dehydrogenase (dodecanoyl-CoA) (EC 1.3.3.6, 1.3.8.7, 1.3.8.8, 1.3.99.-, 1.3.99.3), encoded by k141_272_80 or k141_285_72.
- (S)-3-Hydroxydodecanoyl-CoA + Nicotinamide adenine dinucleotide -> 3-Oxododecanoyl-CoA + H+ + Nicotinamide adenine dinucleotide - reduced in the cytosol. 3-hydroxyacyl-CoA dehydrogenase (3-oxododecanoyl-CoA) (EC 1.1.1.211, 1.1.1.35), encoded by k141_110_157 or k141_123_91.
- Acetyl-CoA + Dodecanoyl-CoA (n-C12:0CoA) <-> 3-Oxotetradecanoyl-CoA + Coenzyme A in the cytosol. Acetyl-CoA C-acyltransferase (dodecanoyl-CoA) (r) (EC 2.3.1.16, 2.3.1.9), encoded by k141_110_158 or k141_110_34 or k141_123_90 or k141_283_29.
- 3-Oxotetradecanoyl-CoA + Coenzyme A -> Acetyl-CoA + Dodecanoyl-CoA (n-C12:0CoA) in the cytosol. 3-ketoacyl-CoA thiolase, encoded by k141_110_158 or k141_110_34 or k141_123_90.
- Acetyl-CoA + Tetradecanoyl-CoA (n-C14:0CoA) <-> 3-Oxohexadecanoyl-CoA + Coenzyme A in the cytosol. Acetyl-CoA C-acyltransferase (tetradecanoyl-CoA) (r) (EC 2.3.1.155, 2.3.1.16, 2.3.1.9), encoded by k141_110_158 or k141_110_34 or k141_123_90 or k141_283_29.
- 3-Oxohexadecanoyl-CoA + Coenzyme A -> Acetyl-CoA + Tetradecanoyl-CoA (n-C14:0CoA) in the cytosol. 3-ketoacyl-CoA thiolase, encoded by k141_110_158 or k141_110_34 or k141_123_90.
- 3-Oxooctadecanoyl-CoA + Coenzyme A <-> Acetyl-CoA + Palmitoyl-CoA (n-C16:0CoA) in the cytosol. Acetyl-CoA acyltransferase (hexadecanoyl-CoA), (r), encoded by k141_110_158 or k141_110_34 or k141_123_90 or k141_283_29.
- Acetyl-CoA + ATP + Bicarbonate -> ADP + H+ + Malonyl CoA + Phosphate in the cytosol. Acetyl-CoA carboxylase (EC 6.4.1.2), encoded by k141_110_131 or k141_164_19 or k141_164_20 or k141_30_50 or (k141_110_131 and k141_164_19) or (k141_164_19 and k141_164_20) or (k141_164_19 and k141_30_50) or (k141_110_131 and k141_164_19 and k141_164_20 and k141_30_50).
- Acyl carrier protein + Malonyl CoA <-> Coenzyme A + Malonyl-[acyl-carrier protein] in the cytosol. Malonyl-CoA-ACP transacylase (EC 2.3.1.-, 2.3.1.0, 2.3.1.39, 2.3.1.85, 2.3.1.86), encoded by k141_207_53 or k141_78_13 or (k141_207_51 and k141_207_53).
- Acetyl-CoA + Oxalate <-> Acetate + Oxalyl-CoA in the cytosol. Acetyl-CoA:oxalate CoA-transferase, encoded by k141_113_5.
- Acetyl-CoA + Propanoyl-CoA <-> 3-Ocopentanoyl-CoA + Coenzyme A in the cytosol. Acetyl-CoA C-acyltransferase (3-oxovaleryl-CoA), encoded by k141_110_34 or k141_123_90 or k141_283_29.
- 3-Ocopentanoyl-CoA + H+ + Nicotinamide adenine dinucleotide - reduced <-> 3-Hydroxypentoyl-CoA + Nicotinamide adenine dinucleotide in the cytosol. 3-hydroxyacyl-CoA dehydrogenase (3-hydroxyacyl-CoA dehydrogenase (3-oxovaleryl-CoA)), encoded by k141_123_91.
- 3-Hydroxypentoyl-CoA <-> H2O + Pent-2-enoyl-CoA in the cytosol. 3-hydroxyacyl-CoA dehydratase (3-hydroxypentanoyl-CoA), encoded by k141_110_78 or k141_123_91 or k141_24_6 or k141_285_75.
- 3-Oxohexadecanoyl-CoA + H+ + Nicotinamide adenine dinucleotide - reduced <-> (S)-3-Hydroxyhexadecanoyl-CoA + Nicotinamide adenine dinucleotide in the cytosol. 3-hydroxyacyl-CoA dehydrogenase (3-oxohexadecanoyl-CoA) (EC 1.1.1.211, 1.1.1.35), encoded by k141_110_157 or k141_123_91.
- (S)-3-Hydroxyhexadecanoyl-CoA + Nicotinamide adenine dinucleotide -> 3-Oxohexadecanoyl-CoA + H+ + Nicotinamide adenine dinucleotide - reduced in the cytosol. 3-hydroxyacyl-CoA dehydrogenase (3-oxohexadecanoyl-CoA) (EC 1.1.1.211, 1.1.1.35), encoded by k141_110_157 or k141_123_91.
- 3-Oxotetradecanoyl-CoA + H+ + Nicotinamide adenine dinucleotide - reduced <-> (S)-3-Hydroxytetradecanoyl-CoA + Nicotinamide adenine dinucleotide in the cytosol. 3-hydroxyacyl-CoA dehydrogenase (3-oxotetradecanoyl-CoA) (EC 1.1.1.211, 1.1.1.35), encoded by k141_110_157 or k141_123_91.
- (S)-3-Hydroxytetradecanoyl-CoA + Nicotinamide adenine dinucleotide -> 3-Oxotetradecanoyl-CoA + H+ + Nicotinamide adenine dinucleotide - reduced in the cytosol. 3-hydroxyacyl-CoA dehydrogenase (3-oxotetradecanoyl-CoA) (EC 1.1.1.211, 1.1.1.35), encoded by k141_110_157 or k141_123_91.
- Flavin adenine dinucleotide oxidized + Octanoyl-CoA (n-C8:0CoA) <-> Flavin adenine dinucleotide reduced + Trans-Oct-2-enoyl-CoA in the cytosol. Acyl-CoA dehydrogenase (octanoyl-CoA) (EC 1.3.3.6, 1.3.8.7, 1.3.8.8, 1.3.99.-, 1.3.99.3), encoded by k141_272_80 or k141_285_72.
- (S)-3-Hydroxyoctanoyl-CoA <-> H2O + Trans-Oct-2-enoyl-CoA in the cytosol. 3-hydroxyacyl-CoA dehydratase (3-hydroxyoctanoyl-CoA) (EC 4.2.1.17, 4.2.1.74), encoded by k141_110_157 or k141_110_78 or k141_123_91 or k141_24_6 or k141_285_75 or k141_94_5.
- 3-Oxodecanoyl-CoA + H+ + Nicotinamide adenine dinucleotide - reduced <-> (S)-3-Hydroxydecanoyl-CoA + Nicotinamide adenine dinucleotide in the cytosol. 3-hydroxyacyl-CoA dehydrogenase (3-oxodecanoyl-CoA) (EC 1.1.1.211, 1.1.1.35), encoded by k141_110_157 or k141_123_91.
- (S)-3-Hydroxydecanoyl-CoA <-> Trans-Dec-2-enoyl-CoA + H2O in the cytosol. 3-hydroxyacyl-CoA dehydratase (3-hydroxydecanoyl-CoA) (EC 4.2.1.17, 4.2.1.74), encoded by k141_110_157 or k141_110_78 or k141_123_91 or k141_24_6 or k141_285_75 or k141_94_5.
- Decanoyl-CoA (n-C10:0CoA) + Flavin adenine dinucleotide oxidized <-> Trans-Dec-2-enoyl-CoA + Flavin adenine dinucleotide reduced in the cytosol. Acyl-CoA dehydrogenase (decanoyl-CoA) (EC 1.3.99.3), encoded by k141_272_80 or k141_285_72.
- (S)-3-Hydroxydecanoyl-CoA + Nicotinamide adenine dinucleotide -> 3-Oxodecanoyl-CoA + H+ + Nicotinamide adenine dinucleotide - reduced in the cytosol. 3-hydroxyacyl-CoA dehydrogenase (3-oxodecanoyl-CoA) (EC 1.1.1.211, 1.1.1.35), encoded by k141_110_157 or k141_123_91.
- Flavin adenine dinucleotide oxidized + Hexanoyl-CoA (n-C6:0CoA) <-> Flavin adenine dinucleotide reduced + Trans-Hex-2-enoyl-CoA in the cytosol. Acyl-CoA dehydrogenase (hexanoyl-CoA) (EC 1.3.99.3), encoded by k141_272_80 or k141_285_72.
- (S)-3-Hydroxyhexanoyl-CoA <-> H2O + Trans-Hex-2-enoyl-CoA in the cytosol. 3-hydroxyacyl-CoA dehydratase (3-hydroxyhexanoyl-CoA) (EC 4.2.1.17, 4.2.1.74), encoded by k141_110_157 or k141_110_78 or k141_123_91 or k141_24_6 or k141_285_75 or k141_94_5.
- 3-Oxooctanoyl-CoA + H+ + Nicotinamide adenine dinucleotide - reduced <-> (S)-3-Hydroxyoctanoyl-CoA + Nicotinamide adenine dinucleotide in the cytosol. 3-hydroxyacyl-CoA dehydrogenase (3-oxooctanoyl-CoA) (EC 1.1.1.211, 1.1.1.35), encoded by k141_110_157 or k141_123_91.
- (S)-3-Hydroxyoctanoyl-CoA + Nicotinamide adenine dinucleotide -> 3-Oxooctanoyl-CoA + H+ + Nicotinamide adenine dinucleotide - reduced in the cytosol. 3-hydroxyacyl-CoA dehydrogenase (3-oxooctanoyl-CoA) (EC 1.1.1.211, 1.1.1.35), encoded by k141_110_157 or k141_123_91.
- Butanoyl-CoA + Flavin adenine dinucleotide oxidized -> Crotonoyl-CoA + Flavin adenine dinucleotide reduced in the cytosol. Acyl-CoA dehydrogenase (butanoyl-CoA) (EC 1.3.3.6, 1.3.8.1, 1.3.8.7, 1.3.99.-, 1.3.99.3), encoded by k141_272_80 or k141_285_72.
- 3-Oxohexanoyl-CoA + H+ + Nicotinamide adenine dinucleotide - reduced <-> (S)-3-Hydroxyhexanoyl-CoA + Nicotinamide adenine dinucleotide in the cytosol. 3-hydroxyacyl-CoA dehydrogenase (3-oxohexanoyl-CoA) (EC 1.1.1.211, 1.1.1.35), encoded by k141_110_157 or k141_123_91.
- (S)-3-Hydroxyhexanoyl-CoA + Nicotinamide adenine dinucleotide -> 3-Oxohexanoyl-CoA + H+ + Nicotinamide adenine dinucleotide - reduced in the cytosol. 3-hydroxyacyl-CoA dehydrogenase (3-oxohexanoyl-CoA) (EC 1.1.1.211, 1.1.1.35), encoded by k141_110_157 or k141_123_91.
- (S)-3-Hydroxybutanoyl-CoA + Nicotinamide adenine dinucleotide -> Acetoacetyl-CoA + H+ + Nicotinamide adenine dinucleotide - reduced in the cytosol. 3-hydroxyacyl-CoA dehydrogenase (acetoacetyl-CoA) (EC 1.1.1.35), encoded by k141_110_157 or k141_123_91.
- Acetoacetyl-CoA + Coenzyme A -> 2 Acetyl-CoA in the cytosol. 3-ketoacyl-CoA thiolase (EC 2.3.1.9), encoded by k141_110_158 or k141_110_34 or k141_123_90.
- 3-Oxooctadecanoyl-CoA + H+ + Nicotinamide adenine dinucleotide - reduced <-> (S)-3-Hydroxyoctadecanoyl-CoA + Nicotinamide adenine dinucleotide in the cytosol. 3-hydroxyacyl-CoA dehydrogenase (3-oxooctadecanoyl-CoA), peroxisomal (EC 1.1.1.35), encoded by k141_110_157 or k141_123_91.
- (S)-3-Hydroxyoctadecanoyl-CoA + Nicotinamide adenine dinucleotide -> 3-Oxooctadecanoyl-CoA + H+ + Nicotinamide adenine dinucleotide - reduced in the cytosol. 3-hydroxyacyl-CoA dehydrogenase (3-oxooctadecanoyl-CoA) (EC 1.1.1.35), encoded by k141_110_157 or k141_123_91 or k141_285_75.